AGORA 1.03 Rudanella lutea DSM 19387: Propanoate metabolism
Organism: Rudanella lutea DSM 19387
7 reactions and 13 genes.

1. Acetoacetyl Coenzyme A:Acetate Coa-Transferase (AACOAT), EC 6.2.1.16
   acetoacetate + ATP + CoA -> Acetoacetyl-CoA + AMP + Diphosphate  (cytosol)
   Genes: g.29244.CDS.2431 or (unknown gene and (g.29244.CDS.1873 or g.29244.CDS.2878 or g.29244.CDS.2722 or g.29244.CDS.527))

2. Acetate Coenzyme A Ligase (ADP-Forming) (ACCOAL), EC 6.2.1.13
   ATP + CoA + propionate -> ADP + phosphate + Propanoyl-CoA  (cytosol)
   Genes: unknown gene and (g.29244.CDS.416 or g.29244.CDS.637)

3. S 2 Methyl 3 oxopropanoyl CoA pyruvate carboxyltransferase (PYRCT)
   (S)-methylmalonyl-CoA(5-) + pyruvate <-> Oxaloacetate + Propanoyl-CoA  (cytosol)
   Genes: g.29244.CDS.4629

4. Malonyl CoA pyruvate carboxytransferase (MALCOAPYRCT)
   Malonyl-CoA + pyruvate <-> Acetyl-CoA + Oxaloacetate  (cytosol)
   Genes: g.29244.CDS.4629

5. (S)-Methylmalonyl-CoA hydrolase (MMCOAH)
   H2O + (S)-methylmalonyl-CoA(5-) -> Methylmalonate + CoA + H+  (cytosol)
   Genes: g.29244.CDS.968

6. Methylmalonyl-CoA mutase (MMM2r)
   Succinyl-CoA <-> (R)-methylmalonyl-CoA(5-)  (cytosol)
   Genes: g.29244.CDS.4694 or g.29244.CDS.4414 or g.29244.CDS.4418

7. 3-Oxopropanoate:NADP+ oxidoreductase (decarboxylating, CoA-acetylating) (MMSAD5)
   CoA + 3-oxopropanoate + NADP+ <-> H+ + Malonyl-CoA + NADPH  (cytosol)
   Genes: g.29244.CDS.3070